Reactions with no subsystem in an organism or community that the file does not name (part 10 of 10)
Subsystem of Mergem of iBsu1103 translated to bigg (mergem v1.1.0) (felipeg210303/GEMcompare), a genome-scale metabolic model of an organism or community that the file does not name. It holds 1681 reactions and 1108 genes.

1540. (S)-3-Hydroxyhexadecanoyl-CoA hydro-lyase (ecoah7), EC 4.2.1.17
   (S)-3-Hydroxyhexadecanoyl-CoA_C37H63N7O18P3S ⇌ H2O_H2O + trans-Hexadec-2-enoyl-CoA_C37H61N7O17P3S  (cytosol)
   Genes: peg.1719 or peg.2857

1541. D-Xylose-ABC transport (xylabc)
   H2O_H2O [cytosol] + ATP_C10H13N5O13P3 [cytosol] + D-Xylose_C5H10O5 [extracellular] → ADP_C10H13N5O10P2 [cytosol] + Orthophosphate_HO4P [cytosol] + H+_H [cytosol] + D-Xylose_C5H10O5 [cytosol]
   Genes: (peg.3157 and peg.3158 and peg.3159 and peg.3160) or (peg.3030 and peg.3031 and peg.3032) or (peg.3261 and peg.3264 and peg.3265 and peg.3266)

1542. D-Xylose ketol-isomerase (XYLI1), EC 5.3.1.5
   D-Xylose_C5H10O5 ⇌ D-Xylulose_C5H10O5  (cytosol)
   Genes: peg.1764

1543. D-Lyxose ketol-isomerase (rxn01386), EC 5.3.1.15
   D-Xylulose_C5H10O5 ⇌ D-Lyxose  (cytosol)
   Genes: peg.420

1544. anteisopentadecanoyl-phosphatidic acid phosphatase (rxn10242), EC 3.1.3.4
   H2O_H2O + 1,2-dianteisopentadecanoyl-sn-glycerol 3-phosphate → Orthophosphate_HO4P + H+_H + 1,2-Dianteisopentadecanoyl-sn-glycerol  (cytosol)
   Genes: peg.2534

1545. 2-Methylcitrate oxaloacetate-lyase (2MCS), EC 2.3.3.5
   H2O_H2O + Oxaloacetate_C4H2O5 + Propanoyl-CoA_C24H37N7O17P3S → CoA_C21H33N7O16P3S + H+_H + 2-Methylcitrate_C7H7O7  (cytosol)
   Genes: peg.2418

1546. CYSTabc (rxn05304)
   H2O_H2O [cytosol] + ATP_C10H13N5O13P3 [cytosol] + L-Cystine_C6H12N2O4S2 [extracellular] → ADP_C10H13N5O10P2 [cytosol] + Orthophosphate_HO4P [cytosol] + H+_H [cytosol] + L-Cystine_C6H12N2O4S2 [cytosol]
   Genes: peg.3953 and peg.3954 and peg.3955

1547. diphosphate transport in via ABC system (ppiabc)
   H2O_H2O [cytosol] + ATP_C10H13N5O13P3 [cytosol] + Pyrophosphate_H2O7P2 [extracellular] → ADP_C10H13N5O10P2 [cytosol] + Orthophosphate_HO4P [cytosol] + Pyrophosphate_H2O7P2 [cytosol] + H+_H [cytosol]
   Genes: MANUAL or OPEN or PROBLEM

1548. Acylamide aminohydrolase (rxn03869), EC 3.5.1.4
   H2O_H2O + Benzamide_C7H7NO → NH3_H4N + Benzoate_C7H5O2  (cytosol)
   Genes: peg.1359

1549. Lead (Pb+2) ABC transporter (rxn10344)
   H2O_H2O [cytosol] + ATP_C10H13N5O13P3 [cytosol] + Pb [cytosol] → ADP_C10H13N5O10P2 [cytosol] + Orthophosphate_HO4P [cytosol] + H+_H [cytosol] + Pb [extracellular]
   Genes: peg.3355 or peg.1387

1550. 2-hydroxy-3-keto-5-methylthiopentenyl-1-phosphate phophatase (R_HMR_5387), EC 3.1.3.77
   H2O_H2O + 2-Hydroxy-3-keto-5-methylthiopentenyl-1-phosphate_C6H9O6PS → Orthophosphate_HO4P + H+_H + 1,2-Dihydroxy-5-(methylthio)pent-1-en-3-one_C6H9O3S  (cytosol)
   Genes: peg.1362

1551. 1,2-dihydroxy-5-(methylthio)pent-1-en-3-one:oxygen oxidoreductase (dkmppd2), EC 1.13.11.54
   Oxygen_O2 + 1,2-Dihydroxy-5-(methylthio)pent-1-en-3-one_C6H9O3S → Formate_CHO2 + H+_H + 4-Methylthio-2-oxobutanoic acid  (cytosol)
   Genes: peg.1364

1552. Heme-ABC transport (rxn05148)
   H2O_H2O [cytosol] + ATP_C10H13N5O13P3 [cytosol] + Heme_C34H30FeN4O4 [extracellular] → ADP_C10H13N5O10P2 [cytosol] + Orthophosphate_HO4P [cytosol] + Heme_C34H30FeN4O4 [cytosol] + H+_H [cytosol]
   Genes: peg.749 and peg.750 and peg.751 and peg.752

1553. Dipeptide transport via ABC system (ala-asp) (DIPEPabc1)
   H2O_H2O [cytosol] + ATP_C10H13N5O13P3 [cytosol] + ala-L-asp-L_C7H11N2O5 [extracellular] → ADP_C10H13N5O10P2 [cytosol] + Orthophosphate_HO4P [cytosol] + H+_H [cytosol] + ala-L-asp-L_C7H11N2O5 [cytosol]
   Genes: peg.1295 and peg.1296 and peg.1297 and peg.1298

1554. 2'-Deoxyadenosine 5'-monophosphate phosphohydrolase (R_NTD6), EC 3.1.3.5
   H2O_H2O + dAMP_C10H13N5O6P → Orthophosphate_HO4P + H+_H + Deoxyadenosine_C10H13N5O3  (cytosol)
   Genes: peg.784 or peg.733

1555. UDP-N-acetyl-D-glucosamine pyrophosphohydrolase (periplasm) (R_UACGAMPpp), EC 3.6.1.45
   H2O_H2O + UDP-N-acetyl-D-glucosamine_C17H25N3O17P2 → UMP_C9H12N2O9P + N-Acetyl-D-glucosamine 1-phosphate  (cytosol)
   Genes: peg.3243

1556. Acetamide amidohydrolase (AMID~), EC 3.5.1.4
   H2O_H2O + Acetamide_C2H5NO → NH3_H4N + Acetate_C2H3O2  (cytosol)
   Genes: peg.1359

1557. phosphatidylglycerol phosphate phosphatase (n-C18:0) (PGPP180pp), EC 3.1.3.27
   H2O_H2O + Phosphatidylglycerophosphate dioctadecanoyl → Orthophosphate_HO4P + H+_H + Phosphatidylglycerol dioctadecanoyl  (cytosol)
   Genes: MANUAL or OPEN or PROBLEM

1558. isohexadecanoyl-Phosphatidylglycerophosphate phosphohydrolase (rxn10270), EC 3.1.3.27
   H2O_H2O + Diisohexadecanoylphosphatidylglycerophosphate → Orthophosphate_HO4P + H+_H + Diisohexadecanoylphosphatidylglycerol  (cytosol)
   Genes: MANUAL or OPEN or PROBLEM

1559. Lactose transport out via ABC system (lctsabc)
   H2O_H2O [cytosol] + ATP_C10H13N5O13P3 [cytosol] + Lactose_C12H22O11 [extracellular] → ADP_C10H13N5O10P2 [cytosol] + Orthophosphate_HO4P [cytosol] + H+_H [cytosol] + Lactose_C12H22O11 [cytosol]
   Genes: (peg.697 and peg.698 and peg.699) or peg.711

1560. Maltose-ABC transport (maltabcpp)
   H2O_H2O [cytosol] + ATP_C10H13N5O13P3 [cytosol] + Maltose_C12H22O11 [extracellular] → ADP_C10H13N5O10P2 [cytosol] + Orthophosphate_HO4P [cytosol] + H+_H [cytosol] + Maltose_C12H22O11 [cytosol]
   Genes: (peg.697 and peg.698 and peg.699) or peg.711

1561. Thiamin-ABC transport (thmabcpp)
   H2O_H2O [cytosol] + ATP_C10H13N5O13P3 [cytosol] + Thiamin_C12H17N4OS [extracellular] → ADP_C10H13N5O10P2 [cytosol] + Orthophosphate_HO4P [cytosol] + H+_H [cytosol] + Thiamin_C12H17N4OS [cytosol]
   Genes: peg.1323 and peg.1324 and peg.1325 and peg.1326

1562. Choline-ABC transport (CHLabc)
   H2O_H2O [cytosol] + ATP_C10H13N5O13P3 [cytosol] + Choline_C5H14NO [extracellular] → ADP_C10H13N5O10P2 [cytosol] + Orthophosphate_HO4P [cytosol] + H+_H [cytosol] + Choline_C5H14NO [cytosol]
   Genes: (peg.3376 and peg.3377 and peg.3378 and peg.3379) or (peg.3386 and peg.3387 and peg.3388 and peg.3389)

1563. sn-Glycero-3-phosphocholine glycerophosphohydrolase (R_GPDDA1_1), EC 3.1.4.2
   H2O_H2O + sn-glycero-3-Phosphocholine_C8H20NO6P ⇌ sn-Glycerol 3-phosphate + Choline_C5H14NO  (cytosol)
   Genes: peg.962 or peg.214 or peg.2422

1564. anteisoheptadecanoyl-glycerol-3-phosphate O-acyltransferase (rxn10206), EC 2.3.1.15
   sn-Glycerol 3-phosphate + fa12coa → CoA_C21H33N7O16P3S + 1-anteisoheptadecanoyl-sn-glycerol 3-phosphate  (cytosol)
   Genes: peg.1591 and peg.1810

1565. isohexadecanoyl-glycerol-3-phosphate O-acyltransferase (rxn10210), EC 2.3.1.15
   sn-Glycerol 3-phosphate + fa6coa → CoA_C21H33N7O16P3S + 1-isohexadecanoyl-sn-glycerol 3-phosphate  (cytosol)
   Genes: peg.1591 and peg.1810

1566. myristoyl-glycerol-3-phosphate O-acyltransferase (rxn10203), EC 2.3.1.15
   sn-Glycerol 3-phosphate + Tetradecanoyl-CoA_C35H59N7O17P3S → CoA_C21H33N7O16P3S + 1-tetradecanoyl-sn-glycerol 3-phosphate  (cytosol)
   Genes: peg.1591 and peg.1810

1567. myristoyl-1-acylglycerol-3-phosphate O-acyltransferase (rxn10212), EC 2.3.1.51
   Tetradecanoyl-CoA_C35H59N7O17P3S + 1-tetradecanoyl-sn-glycerol 3-phosphate → CoA_C21H33N7O16P3S + 1,2-ditetradecanoyl-sn-glycerol 3-phosphate  (cytosol)
   Genes: peg.954

1568. sn-Glycerol-3-phosphate:(acceptor) 2-oxidoreductase (G3PDr), EC 1.1.99.5
   FAD_C27H31N9O15P2 + sn-Glycerol 3-phosphate → Glycerone phosphate + FADH2_C27H33N9O15P2  (cytosol)
   Genes: peg.930

1569. isotetradecanoyl-glycerol-3-phosphate O-acyltransferase (rxn10207), EC 2.3.1.15
   sn-Glycerol 3-phosphate + fa1coa → CoA_C21H33N7O16P3S + 1-isotetradecanoyl-sn-glycerol 3-phosphate  (cytosol)
   Genes: peg.1591 and peg.1810

1570. isotetradecanoyl-1-acylglycerol-3-phosphate O-acyltransferase (rxn10216), EC 2.3.1.51
   fa1coa + 1-isotetradecanoyl-sn-glycerol 3-phosphate → CoA_C21H33N7O16P3S + 1,2-diisotetradecanoyl-sn-glycerol 3-phosphate  (cytosol)
   Genes: peg.954

1571. isoheptadecanoyl-glycerol-3-phosphate O-acyltransferase (rxn10205), EC 2.3.1.15
   sn-Glycerol 3-phosphate + fa11coa → CoA_C21H33N7O16P3S + 1-isoheptadecanoyl-sn-glycerol 3-phosphate  (cytosol)
   Genes: peg.1591 and peg.1810

1572. isoheptadecanoyl-1-acylglycerol-3-phosphate O-acyltransferase (rxn10214), EC 2.3.1.51
   fa11coa + 1-isoheptadecanoyl-sn-glycerol 3-phosphate → CoA_C21H33N7O16P3S + 1,2-diisoheptadecanoyl-sn-glycerol 3-phosphate  (cytosol)
   Genes: peg.954

1573. isoheptadecanoyl-phosphatidic acid phosphatase (rxn10238), EC 3.1.3.4
   H2O_H2O + 1,2-diisoheptadecanoyl-sn-glycerol 3-phosphate → Orthophosphate_HO4P + H+_H + 1,2-Diisoheptadecanoyl-sn-glycerol  (cytosol)
   Genes: peg.2534

1574. glycerol-3-phosphate dehydrogenase (menaquinone 7) (rxn05739), EC 1.1.99.5
   sn-Glycerol 3-phosphate + Menaquinone 7 → Glycerone phosphate + mql7  (cytosol)
   Genes: peg.930

1575. stearoyl-glycerol-3-phosphate O-acyltransferase (rxn10204), EC 2.3.1.15
   sn-Glycerol 3-phosphate + Stearoyl-CoA_C39H67N7O17P3S → CoA_C21H33N7O16P3S + 1-octadecanoyl-sn-glycerol 3-phosphate  (cytosol)
   Genes: peg.1591 and peg.1810

1576. Isochorismate pyruvate-hydrolase (ichort), EC 3.3.2.1
   H2O_H2O + Isochorismate_C10H8O6 → Pyruvate_C3H3O3 + 2,3-Dihydro-2,3-dihydroxybenzoate_C7H7O4  (cytosol)
   Genes: peg.3203 or peg.507

1577. benzo[a]pyrene-7,8-oxide hydrolase (rxn04885), EC 3.3.2.9
   H2O_H2O + Benzo[a]pyrene-7,8-oxide ⇌ Benzo[a]pyrene-7,8-diol  (cytosol)
   Genes: peg.858

1578. (S)-3-Hydroxydodecanoyl-CoA hydro-lyase (ECOAH5p), EC 4.2.1.17
   (S)-3-Hydroxydodecanoyl-CoA_C33H55N7O18P3S ⇌ H2O_H2O + 2-trans-Dodecenoyl-CoA_C33H53N7O17P3S  (cytosol)
   Genes: peg.1719 or peg.2857

1579. Cobalamin uptake in via ABC transport (cbl2abc)
   H2O_H2O [cytosol] + ATP_C10H13N5O13P3 [cytosol] + Cob(II)alamin_C62H89CoN13O14P [extracellular] → ADP_C10H13N5O10P2 [cytosol] + Orthophosphate_HO4P [cytosol] + H+_H [cytosol] + Cob(II)alamin_C62H89CoN13O14P [cytosol]
   Genes: peg.3322 and peg.3323 and peg.3324

1580. (S)-Hydroxyoctanoyl-CoA hydro-lyase (R_ECOAH3), EC 4.2.1.17
   (S)-Hydroxyoctanoyl-CoA_C29H47N7O18P3S ⇌ H2O_H2O + trans-Oct-2-enoyl-CoA_C29H45N7O17P3S  (cytosol)
   Genes: peg.1719 or peg.2857

1581. Dipeptide transport via ABC system (ala-thr) (R_DIPEPabc7)
   H2O_H2O [cytosol] + ATP_C10H13N5O13P3 [cytosol] + ala-L-Thr-L_C7H14N2O4 [extracellular] → ADP_C10H13N5O10P2 [cytosol] + Orthophosphate_HO4P [cytosol] + H+_H [cytosol] + ala-L-Thr-L_C7H14N2O4 [cytosol]
   Genes: peg.1295 and peg.1296 and peg.1297 and peg.1298

1582. isotetradecanoyl-Phosphatidylglycerophosphate phosphohydrolase (rxn10267), EC 3.1.3.27
   H2O_H2O + Diisotetradecanoylphosphatidylglycerophosphate → Orthophosphate_HO4P + H+_H + Diisotetradecanoylphosphatidylglycerol  (cytosol)
   Genes: MANUAL or OPEN or PROBLEM

1583. D-Methionine-ABC transport (METDabc)
   H2O_H2O [cytosol] + ATP_C10H13N5O13P3 [cytosol] + D-Methionine_C5H11NO2S [extracellular] → ADP_C10H13N5O10P2 [cytosol] + Orthophosphate_HO4P [cytosol] + H+_H [cytosol] + D-Methionine_C5H11NO2S [cytosol]
   Genes: (peg.3278 and peg.3279 and peg.3280) or (peg.907 and peg.908 and peg.911) or (peg.3044 and peg.3045 and peg.3048)

1584. Copper export via ATPase (CU2abcu_syn), EC 3.6.3, 3.6.3.4
   H2O_H2O [cytosol] + ATP_C10H13N5O13P3 [cytosol] + Copper2_Cu [cytosol] → ADP_C10H13N5O10P2 [cytosol] + Orthophosphate_HO4P [cytosol] + Copper2_Cu [extracellular] + H+_H [cytosol]
   Genes: peg.396 or peg.3356

1585. Dipeptide transport via ABC system (gly-pro-L) (GLYPRO-Ltr)
   H2O_H2O [cytosol] + ATP_C10H13N5O13P3 [cytosol] + gly-pro-L_C7H12N2O3 [extracellular] → ADP_C10H13N5O10P2 [cytosol] + Orthophosphate_HO4P [cytosol] + H+_H [cytosol] + gly-pro-L_C7H12N2O3 [cytosol]
   Genes: peg.1295 and peg.1296 and peg.1297 and peg.1298

1586. glycine transport via ABC system (R_GLYabcpp)
   H2O_H2O [cytosol] + ATP_C10H13N5O13P3 [cytosol] + Glycine_C2H5NO2 [extracellular] → ADP_C10H13N5O10P2 [cytosol] + Orthophosphate_HO4P [cytosol] + Glycine_C2H5NO2 [cytosol] + H+_H [cytosol]
   Genes: peg.299 and peg.300 and peg.301

1587. Glycochenodeoxycholate amidohydrolase (rxn02795), EC 3.5.1.24
   H2O_H2O + Glycochenodeoxycholate_C26H42NO5 ⇌ Glycine_C2H5NO2 + Chenodiol  (cytosol)
   Genes: peg.3959

1588. Aminoacetic acid:oxygen oxidoreductase (deaminating) (R_GLYO1), EC 1.4.3.3
   H2O_H2O + Oxygen_O2 + Glycine_C2H5NO2 → NH3_H4N + H2O2_H2O2 + Glyoxylate_C2HO3  (cytosol)
   Genes: peg.1168

1589. Nicotinamide ribonucleotide phosphohydrolase (NMNR), EC 3.1.3.5
   H2O_H2O + Nicotinamide D-ribonucleotide → Orthophosphate_HO4P + H+_H + N-Ribosylnicotinamide_C11H15N2O5  (cytosol)
   Genes: peg.784 or peg.733

1590. (3R)-3-Hydroxybutanoyl-[acyl-carrier-protein] hydro-lyase (3HAD120_1), EC 2.3.1.85
   (R)-3-Hydroxydodecanoyl-[acp]_C23H43N2O9PRS ⇌ H2O_H2O + trans-Dodec-2-enoyl-[acp]_C23H41N2O8PRS  (cytosol)
   Genes: peg.3644

1591. L-O-Phosphoserine phosphohydrolase (PSP_Lpp), EC 3.1.3.3
   H2O_H2O + phosphoserine_C3H7NO6P → Orthophosphate_HO4P + L-Serine_C3H7NO3 + H+_H  (cytosol)
   Genes: peg.474

1592. serine O-acetyltransferase (R_SAT), EC 2.3.1.30
   Acetyl-CoA_C23H35N7O17P3S + L-Serine_C3H7NO3 → CoA_C21H33N7O16P3S + O-Acetyl-L-serine_C5H9NO4  (cytosol)
   Genes: peg.93

1593. L-serine ammonia-lyase (thral), EC 4.3.1.17
   L-Serine_C3H7NO3 → NH3_H4N + Pyruvate_C3H3O3  (cytosol)
   Genes: peg.1587 and peg.1588

1594. thioglycolate transport via ABC system (THIOGabc)
   H2O_H2O [cytosol] + ATP_C10H13N5O13P3 [cytosol] + Thioglycolate_C2H3O2S [extracellular] → ADP_C10H13N5O10P2 [cytosol] + Orthophosphate_HO4P [cytosol] + H+_H [cytosol] + Thioglycolate_C2H3O2S [cytosol]
   Genes: MANUAL or OPEN or PROBLEM

1595. Taurine-ABC transport (R_TAURabcpp), EC 3.6.3.36
   H2O_H2O [cytosol] + ATP_C10H13N5O13P3 [cytosol] + Taurine_C2H7NO3S [extracellular] → ADP_C10H13N5O10P2 [cytosol] + Orthophosphate_HO4P [cytosol] + H+_H [cytosol] + Taurine_C2H7NO3S [cytosol]
   Genes: peg.882 and peg.883 and peg.884

1596. FMN-dependent monooxygenase (taurine) (FDMOtau)
   Oxygen_O2 + Taurine_C2H7NO3S + flavin_mononucleotide reduced_C17H22N4O9P → H2O_H2O + FMN_C17H20N4O9P + Sulfite_HO3S + Aminoacetaldehyde_C2H6NO  (cytosol)
   Genes: peg.885

1597. Xanthosine 5'-phosphate phosphohydrolase (NTD10), EC 3.1.3.5
   H2O_H2O + Xanthosine 5'-phosphate → Orthophosphate_HO4P + H+_H + Xanthosine_C10H12N4O6  (cytosol)
   Genes: peg.784 or peg.733

1598. D-Allose ABC transport (ALLabcpp)
   H2O_H2O [cytosol] + ATP_C10H13N5O13P3 [cytosol] + D-Allose_C6H12O6 [extracellular] → ADP_C10H13N5O10P2 [cytosol] + Orthophosphate_HO4P [cytosol] + H+_H [cytosol] + D-Allose_C6H12O6 [cytosol]
   Genes: BIOLOGIN or OPEN or PROBLEM

1599. Djenkolate transporter via ABC system (djenkabc)
   H2O_H2O [cytosol] + ATP_C10H13N5O13P3 [cytosol] + L-Djenkolic acid [extracellular] → ADP_C10H13N5O10P2 [cytosol] + Orthophosphate_HO4P [cytosol] + H+_H [cytosol] + L-Djenkolic acid [cytosol]
   Genes: BIOLOGIN or OPEN or PROBLEM

1600. Phosphatidate phosphatase (n-C18:0) (rxn09067), EC 3.1.3.4
   H2O_H2O + 1,2-dioctadecanoyl-sn-glycerol 3-phosphate → Orthophosphate_HO4P + H+_H + 1,2-Diacyl-sn-glycerol dioctadecanoyl  (cytosol)
   Genes: peg.2534

1601. Dipeptide transport via ABC system (ala-gln) (dipepabc2)
   H2O_H2O [cytosol] + ATP_C10H13N5O13P3 [cytosol] + Ala-Gln_C8H15N3O4 [extracellular] → ADP_C10H13N5O10P2 [cytosol] + Orthophosphate_HO4P [cytosol] + H+_H [cytosol] + Ala-Gln_C8H15N3O4 [cytosol]
   Genes: peg.1295 and peg.1296 and peg.1297 and peg.1298

1602. gamma-butyrobetaine transport in via ABC system (rxn10072)
   H2O_H2O [cytosol] + ATP_C10H13N5O13P3 [cytosol] + gamma-butyrobetaine_C7H15NO2 [extracellular] → ADP_C10H13N5O10P2 [cytosol] + Orthophosphate_HO4P [cytosol] + H+_H [cytosol] + gamma-butyrobetaine_C7H15NO2 [cytosol]
   Genes: peg.299 and peg.300 and peg.301

1603. R311-RXN (R_AMID5), EC 3.5.1.4
   H2O_H2O + Acrylamide_C3H5NO → NH3_H4N + Propenoate_C3H3O2  (cytosol)
   Genes: peg.1359

1604. Phenethylamine:oxygen oxidoreductase (deaminating) (peamno), EC 1.4.3.4
   H2O_H2O + Oxygen_O2 + Phenethylamine_C8H12N → NH3_H4N + H2O2_H2O2 + Phenylacetaldehyde_C8H8O  (cytosol)
   Genes: GROWMATCH

1605. phospho-L-threonine phosphatase (periplasmic) (PTHRP)
   H2O_H2O + L-Threonine O-3-phosphate → Orthophosphate_HO4P + H+_H + L-Threonine_C4H9NO3  (cytosol)
   Genes: GROWMATCH

1606. Thiamine transport in via proton symport (thmt2)
   H+_H [extracellular] + Thiamin_C12H17N4OS [extracellular] → H+_H [cytosol] + Thiamin_C12H17N4OS [cytosol]
   Genes: peg.3654 or peg.637 or peg.3002

1607. CMP transport in/out via proton symport (CMPt6)
   CMP_C9H13N3O8P [extracellular] + H+_H [extracellular] → CMP_C9H13N3O8P [cytosol] + H+_H [cytosol]
   Genes: BIOLOGIN or OPEN or PROBLEM

1608. potassium irreversible transport via proton symporter (R_Kt2r)
   H+_H [extracellular] + Potassium_K [extracellular] → H+_H [cytosol] + Potassium_K [cytosol]
   Genes: (peg.1352 and peg.1453) or peg.2666 or (peg.3112 and peg.3113)

1609. Potassium uptake (EX_k_e)
   Potassium_K [extracellular] ⇌ Potassium_K [cytosol]
   Genes: peg.1423 or peg.794

1610. ARGt2 (argt2m)
   L-Arginine_C6H15N4O2 [extracellular] + H+_H [extracellular] → L-Arginine_C6H15N4O2 [cytosol] + H+_H [cytosol]
   Genes: peg.3340 or peg.3782 or peg.4039

1611. ethanolamine transport in/out via proton symport (ethat2pp)
   H+_H [extracellular] + Ethanolamine_C2H8NO [extracellular] → H+_H [cytosol] + Ethanolamine_C2H8NO [cytosol]
   Genes: peg.3950

1612. ornithine transport in via proton symport (R_ORNt2)
   L-Ornithine_C5H13N2O2 [extracellular] + H+_H [extracellular] → L-Ornithine_C5H13N2O2 [cytosol] + H+_H [cytosol]
   Genes: peg.3340

1613. L-aspartate oxidase (ASPO6), EC 1.4.3.16
   Oxygen_O2 + L-Aspartate_C4H6NO4 → H2O2_H2O2 + H+_H + Iminoaspartate_C4H3NO4  (cytosol)
   Genes: peg.2790

1614. 1-(5-Phosphoribosyl)-5-amino-4-carboxyimidazole:L-aspartate ligase (R_PRFGCL~), EC 6.3.2.6
   ATP_C10H13N5O13P3 + L-Aspartate_C4H6NO4 + 1-(5-Phospho-D-ribosyl)-5-amino-4-imidazolecarboxylate_C9H13N3O9P → ADP_C10H13N5O10P2 + Orthophosphate_HO4P + 2 H+_H + 1-(5-Phosphoribosyl)-4-(N-succinocarboxamide)-5-aminoimidazole_C13H16N4O12P  (cytosol)
   Genes: peg.646

1615. L-Aspartate:2-oxoglutarate aminotransferase (pphta_h), EC 2.6.1.57
   Oxaloacetate_C4H2O5 + L-Arogenate_C10H12NO5 ⇌ L-Aspartate_C4H6NO4 + Prephenate_C10H8O6  (cytosol)
   Genes: peg.2266

1616. Chorismate pyruvatemutase (CHORMi), EC 5.4.99.5
   Chorismate_C10H8O6 → Prephenate_C10H8O6  (cytosol)
   Genes: peg.2273 or peg.2794 or peg.2978

1617. S-Adenosyl-L-methionine:L-homocysteine S-methyltransferase (R_MS_1), EC 2.1.1.10
   S-Adenosyl-L-methionine_C15H23N6O5S + L-Homocysteine_C4H9NO2S → S-Adenosyl-L-homocysteine_C14H20N6O5S + L-Methionine_C5H11NO2S + H+_H  (cytosol)
   Genes: peg.242

1618. Acetyl-CoA:carbon-dioxide ligase (ADP-forming) (R_ACCOACrm), EC 6.4.1.2
   Acetyl-CoA_C23H35N7O17P3S + Carboxybiotin-carboxyl-carrier protein ⇌ Malonyl-CoA_C24H34N7O19P3S + Holo-[carboxylase]_C17H27N5O4R2S  (cytosol)
   Genes: peg.2924 and peg.2923

1619. Spermidine acetyltransferase (spermine) (rxn09949), EC 2.3.1.57
   2 Acetyl-CoA_C23H35N7O17P3S + Spermine_C10H30N4 → 2 CoA_C21H33N7O16P3S + 2 H+_H + N1,N12-Diacetylspermine_C14H32N4O2  (cytosol)
   Genes: peg.2662

1620. Acetyl-CoA:N-hydroxyarylamine O-acetyltransferase (rxn02825), EC 2.3.1.118
   Acetyl-CoA_C23H35N7O17P3S + N-Hydroxyarylamine → CoA_C21H33N7O16P3S + N-Acetoxyarylamine  (cytosol)
   Genes: peg.3479

1621. D-Glyceraldehyde-3-phosphate:NADP+ oxidoreductase(phosphorylating) (GAPD_nadp_), EC 1.2.1.12
   NADPH_C21H27N7O17P3 + 3-Phospho-D-glyceroyl phosphate → NADP+_C21H26N7O17P3 + Orthophosphate_HO4P + D-Glyceraldehyde 3-phosphate  (cytosol)
   Genes: peg.2905

1622. L-Glutamate-5-semialdehyde:NADP+ 5-oxidoreductase (phosphorylationg) (G5DHx), EC 1.2.1.41
   NADPH_C21H27N7O17P3 + L-Glutamyl 5-phosphate → NADP+_C21H26N7O17P3 + Orthophosphate_HO4P + L-Glutamate 5-semialdehyde  (cytosol)
   Genes: peg.1315

1623. L-glutamate 5-semialdehyde dehydratase (spontaneous) (p5cn)
   L-Glutamate 5-semialdehyde → H2O_H2O + H+_H + (S)-1-Pyrroline-5-carboxylate_C5H6NO2  (cytosol)
   Genes: none (spontaneous)

1624. N-(5-Phospho-beta-D-ribosyl)anthranilate ketol-isomerase (praii), EC 5.3.1.24
   N-(5-Phospho-D-ribosyl)anthranilate_C12H14NO9P ⇌ 1-(2-Carboxyphenylamino)-1'-deoxy-D-ribulose 5'-phosphate  (cytosol)
   Genes: peg.2269

1625. XMP:pyrophosphate phosphoribosyltransferase (XPPT), EC 2.4.2.8
   5-Phospho-alpha-D-ribose 1-diphosphate + Xanthine_C5H4N4O2 → Pyrophosphate_H2O7P2 + Xanthosine 5'-phosphate  (cytosol)
   Genes: peg.68 or peg.2212

1626. UMP:pyrophosphate phosphoribosyltransferase (UPPRT), EC 2.4.2.9
   Uracil_C4H4N2O2 + 5-Phospho-alpha-D-ribose 1-diphosphate → Pyrophosphate_H2O7P2 + UMP_C9H12N2O9P  (cytosol)
   Genes: peg.1549 or peg.3696

1627. UDPglucose 4,6-hydro-lyase (rxn00215), EC 4.2.1.76
   UDP-glucose_C15H22N2O17P2 → H2O_H2O + UDP-4-oxo-6-deoxy-D-glucose  (cytosol)
   Genes: peg.1985

1628. UDPglucose 4-epimerase (UDPG4E), EC 5.1.3.2
   UDP-glucose_C15H22N2O17P2 ⇌ UDP-D-galactose_C15H22N2O17P2  (cytosol)
   Genes: peg.3891

1629. rxn04712, EC 4.1.99.-
   Fumarate_C4H2O4 + 2-Methylnaphthalene → Naphthyl-2-methyl-succinic acid  (cytosol)
   Genes: peg.1395

1630. alpha-D-Glucose 6-phosphate ketol-isomerase (PGI3), EC 5.1.3.15
   beta-D-Glucose 6-phosphate → D-Glucose 6-phosphate  (cytosol)
   Genes: peg.3138

1631. anteisopentadecanoyl-1-acylglycerol-3-phosphate O-acyltransferase (rxn10218), EC 2.3.1.51
   fa4coa + 1-anteisopentadecanoyl-sn-glycerol 3-phosphate → CoA_C21H33N7O16P3S + 1,2-dianteisopentadecanoyl-sn-glycerol 3-phosphate  (cytosol)
   Genes: peg.954

1632. Urea transport via facilitate diffusion (EX_urea(e))
   Urea_CH4N2O [extracellular] ⇌ Urea_CH4N2O [cytosol]
   Genes: BIOLOGIN or OPEN or PROBLEM

1633. FMNH2-dependent monooxygenase (methanesulfonate) (FDMO2), EC 1.14.14.34, 1.14.14.5, 1.14.14.
   Oxygen_O2 + flavin_mononucleotide reduced_C17H22N4O9P + Methanesulfonic acid → H2O_H2O + FMN_C17H20N4O9P + Formaldehyde_CH2O + Sulfite_HO3S  (cytosol)
   Genes: peg.885

1634. FMNH2-dependent monooxygenase (FDMO), EC 1.14.14.5
   Oxygen_O2 + flavin_mononucleotide reduced_C17H22N4O9P + 2-Hydroxyethanesulfonate_C2H5O4S → H2O_H2O + FMN_C17H20N4O9P + Sulfite_HO3S + Glycolaldehyde_C2H4O2  (cytosol)
   Genes: peg.885

1635. AMP:pyrophosphate phosphoribosyltransferase (R_r0051), EC 2.4.2.7
   5-Phospho-alpha-D-ribose 1-diphosphate + Adenine_C5H5N5 → Pyrophosphate_H2O7P2 + AMP_C10H13N5O7P  (cytosol)
   Genes: peg.2764

1636. D-Ribulose-5-phosphate 3-epimerase (RPE_h), EC 5.1.3.1
   D-Ribulose 5-phosphate ⇌ D-Xylulose 5-phosphate  (cytosol)
   Genes: peg.1581

1637. L-ribulose-5-phosphate 4-epimerase (rbp4e), EC 5.1.3.4
   L-Ribulose 5-phosphate ⇌ D-Xylulose 5-phosphate  (cytosol)
   Genes: peg.2881

1638. NCAIR synthetase and NCAIR mutase (AIRC4)
   ATP_C10H13N5O13P3 + HCO3-_CHO3 + Aminoimidazole ribotide → ADP_C10H13N5O10P2 + Orthophosphate_HO4P + H+_H + 1-(5-Phospho-D-ribosyl)-5-amino-4-imidazolecarboxylate_C9H13N3O9P  (cytosol)
   Genes: peg.643 and peg.644

1639. Sucrose glucosylmutase (R_ISOMS), EC 5.4.99.11
   Sucrose_C12H22O11 ⇌ Palatinose_C12H22O11  (cytosol)
   Genes: GROWMATCH

1640. dihydroxy-acid dehydratase (2,3-dihydroxy-3-methylpentanoate) (dhad2~), EC 4.2.1.9
   2,3-Dihydroxy-3-methylpentanoate_C6H11O4 → H2O_H2O + (3R)-3-Methyl-2-oxopentanoic acid  (cytosol)
   Genes: peg.2193

1641. Biotin synthase (R_BTS4), EC 2.8.1.6
   S-Adenosyl-L-methionine_C15H23N6O5S + Sulfur_S + Dethiobiotin_C10H17N2O3 → L-Methionine_C5H11NO2S + H+_H + Biotin_C10H15N2O3S + 5'-Deoxyadenosine_C10H13N5O3  (cytosol)
   Genes: peg.3023

1642. 1,4-alpha-glucan branching enzyme (rxn09399), EC 2.4.1.18
   Amylose_C30H52O26 ⇌ Glycogen_C30H52O26  (cytosol)
   Genes: peg.3101

1643. Glycogen transport in (Sink_glycogen)
   Glycogen_C30H52O26 [extracellular] ⇌ Glycogen_C30H52O26 [cytosol]
   Genes: BIOLOGIN or OPEN or PROBLEM

1644. 2-Methylpropanoyl-CoA CoA-carbonylmutase (ibtmr), EC 5.4.99.13
   2-Methylpropanoyl-CoA_C25H39N7O17P3S ⇌ Butanoyl-CoA_C25H39N7O17P3S  (cytosol)
   Genes: GROWMATCH

1645. 1-(5-Phospho-D-ribosyl)-ATP:pyrophosphate phosphoribosyl-transferase (PRAS_c), EC 2.4.2.17
   ATP_C10H13N5O13P3 + 5-Phospho-alpha-D-ribose 1-diphosphate → Pyrophosphate_H2O7P2 + Phosphoribosyl-ATP_C15H21N5O20P4  (cytosol)
   Genes: peg.3498 and peg.3499

1646. Orotidine-5'-phosphate:pyrophosphate phosphoribosyltransferase (ORPRT), EC 2.4.2.10
   5-Phospho-alpha-D-ribose 1-diphosphate + Orotate_C5H3N2O4 → Pyrophosphate_H2O7P2 + Orotidine 5'-phosphate  (cytosol)
   Genes: peg.1558

1647. D-Glucarate hydro-lyase (R_GLCRD), EC 4.2.1.40
   D-Glucarate_C6H8O8 → H2O_H2O + 5-Dehydro-4-deoxy-D-glucarate_C6H6O7  (cytosol)
   Genes: peg.250

1648. UDP-N-acetyl-D-glucosamine 2-epimerase (R_UAG2E), EC 5.1.3.14
   UDP-N-acetyl-D-glucosamine_C17H25N3O17P2 ⇌ UDP-N-acetyl-D-mannosamine_C17H25N3O17P2  (cytosol)
   Genes: peg.3572

1649. UDP-N-acetyl-D-glucosamine 4-epimerase (UAG4Ei), EC 5.1.3.7
   UDP-N-acetyl-D-glucosamine_C17H25N3O17P2 ⇌ UDP-N-acetyl-D-galactosamine_C17H25N3O17P2  (cytosol)
   Genes: peg.3891 or peg.3090

1650. 6-Amino-2-oxohexanoate cyclation (AOXHEXCYCL)
   6-Amino-2-oxohexanoate_C6H11NO3 → H2O_H2O + H+_H + 1,2-Didehydropiperidine-2-carboxylate_C6H8NO2  (cytosol)
   Genes: none (spontaneous)

1651. L-arabinitol transport via passive diffusion (ex_abt_e)
   L-Arabitol_C5H12O5 [extracellular] ⇌ L-Arabitol_C5H12O5 [cytosol]
   Genes: BIOLOGIN or OPEN or PROBLEM

1652. magnesium transport in/out via permease (no H+) (MG2t)
   Magnesium_Mg [extracellular] → Magnesium_Mg [cytosol]
   Genes: peg.1332 or peg.2478 or peg.800

1653. 2-Hydroxy-5-methyl-cis,cis-muconate 2-Oxo-5-methyl-cis-muconate (4OT2), EC 5.3.2.-
   2-Hydroxy-5-methyl-cis,cis-muconate_C7H6O5 ⇌ 2-Oxo-5-methyl-cis-muconate_C7H6O5  (cytosol)
   Genes: peg.3760

1654. L-sorbitol transport via passive diffusion (EX_sbt_L(e))
   L-Glucitol_C6H14O6 [extracellular] ⇌ L-Glucitol_C6H14O6 [cytosol]
   Genes: peg.616

1655. Superoxide:superoxide oxidoreductase (rxn00206), EC 1.15.1.1
   2 O2.-_HO2 → Oxygen_O2 + H2O2_H2O2  (cytosol)
   Genes: peg.1938 or peg.1945 or peg.2506

1656. 2-Methylpropanoyl-CoA:oxygen 2,3-oxidoreductase (ACOAD19), EC 1.3.99.2
   Oxygen_O2 + 2 2-Methylpropanoyl-CoA_C25H39N7O17P3S → 2 H2O_H2O + 2 2-Methylprop-2-enoyl-CoA_C25H37N7O17P3S  (cytosol)
   Genes: peg.2419

1657. O2 transport via diffusion (o2tu)
   Oxygen_O2 [extracellular] ⇌ Oxygen_O2 [cytosol]
   Genes: none (spontaneous)

1658. (S)-Dihydroorotate:oxygen oxidoreductase (DHORDi), EC 1.3.3.1
   Oxygen_O2 + (S)-Dihydroorotate_C5H5N2O4 → H2O2_H2O2 + Orotate_C5H3N2O4  (cytosol)
   Genes: peg.1555 and peg.1556

1659. (S)-2-methylbutanoyl-CoA:oxygen 2,3-oxidoreductase (ACOAD20), EC 1.3.99.2
   Oxygen_O2 + 2 2-Methylbutanoyl-CoA_C26H41N7O17P3S → 2 H2O_H2O + 2 2-Methylbut-2-enoyl-CoA_C26H39N7O17P3S  (cytosol)
   Genes: peg.2419

1660. antimonite  transporter via uniport (rxn05498), EC 2.A.59.-.-
   Antimonite_Sb [cytosol] ⇌ Antimonite_Sb [extracellular]
   Genes: MANUAL or OPEN or PROBLEM

1661. D-Altronate hydro-lyase (ALTRH), EC 4.2.1.7
   D-Altronate_C6H11O7 → H2O_H2O + 2-Dehydro-3-deoxy-D-gluconate_C6H9O6  (cytosol)
   Genes: peg.1240

1662. Arsenate transporter (arsnat1)
   Arsenic acid [cytosol] → Arsenic acid [extracellular]
   Genes: peg.2581 or peg.3610 or peg.534

1663. 2-Aminoadipate 6-semialdehyde (RE1254C)
   L-2-Aminoadipate 6-semialdehyde → H2O_H2O + H+_H + 2,3,4,5-Tetrahydropyridine-2-carboxylate_C6H8NO2  (cytosol)
   Genes: none (spontaneous)

1664. rxn03012, EC 3.5.99.-
   L-2-Amino-6-oxopimelate → H2O_H2O + H+_H + 2,3,4,5-Tetrahydrodipicolinate_C7H7NO4  (cytosol)
   Genes: none (spontaneous)

1665. D-mannonate hydro-lyase (MNNHr), EC 4.2.1.8
   D-Mannonate_C6H11O7 → H2O_H2O + 2-Dehydro-3-deoxy-D-gluconate_C6H9O6  (cytosol)
   Genes: peg.1235

1666. L-sorbose reversible transport (R_EX_srb__L_e)
   L-Sorbose_C6H12O6 [extracellular] ⇌ L-Sorbose_C6H12O6 [cytosol]
   Genes: BIOLOGIN or OPEN or PROBLEM

1667. FE3t4 (R_FE3tex)
   Fe3+_Fe [extracellular] → Fe3+_Fe [cytosol]
   Genes: peg.3831 and peg.3832

1668. 5-Aminolevulinate hydro-lyase(adding 5-aminolevulinate and (ppbngs_h), EC 4.2.1.24
   2 5-Aminolevulinate_C5H9NO3 → 2 H2O_H2O + H+_H + Porphobilinogen_C10H13N2O4  (cytosol)
   Genes: peg.2816

1669. Phenethylamine transport in via proton symport (R_EX_peamn_e)
   Phenethylamine_C8H12N [extracellular] ⇌ Phenethylamine_C8H12N [cytosol]
   Genes: BIOLOGIN or OPEN or PROBLEM

1670. L-alanyl-gamma-glutamate epimerase (ALAGLUE), EC 5.1.1.20
   L-alanine-D-glutamate_C8H13N2O5 ⇌ L-alanine-L-glutamate_C8H13N2O5  (cytosol)
   Genes: peg.1300

1671. 2-succinyl-6-hydroxy-2,4-cyclohexadiene-1-carboxylate synthase (shchcs3), EC 4.2.99.20
   2-Succinyl-5-enolpyruvyl-6-hydroxy-3-cyclohexene-1-carboxylate_C14H13O9 → Pyruvate_C3H3O3 + 2-Succinyl-6-hydroxy-2,4-cyclohexadiene-1-carboxylate_C11H10O6  (cytosol)
   Genes: peg.3084

1672. cobalt transport in/out via permease (no H+) (ex_cobalt2_e)
   Cobalt_Co [extracellular] → Cobalt_Co [cytosol]
   Genes: peg.800 or peg.2478

1673. D-arabinose reversible transport (DARB2tex)
   D-Arabinose_C5H10O5 [extracellular] ⇌ D-Arabinose_C5H10O5 [cytosol]
   Genes: BIOLOGIN or OPEN or PROBLEM

1674. D-Arabinose ketol-isomerase (ARABI), EC 5.3.1.3
   D-Arabinose_C5H10O5 ⇌ D-Ribulose_C5H10O5  (cytosol)
   Genes: GROWMATCH

1675. Generic lipid content reaction (rxn11921)
   Generic lipid content → 6.06e-05 phosphatidylethanolamine ditetradecanoyl + 5.57e-05 phosphatidylethanolamine dihexadecanoyl + 5.15e-05 phosphatidylethanolamine dioctadecanoyl + 5.78e-05 Phosphatidylglycerol ditetradecanoyl + 5.33e-05 Phosphatidylglycerol dihexadecanoyl + 4.95e-05 Phosphatidylglycerol dioctadecanoyl + 5.35e-05 Diisoheptadecanoylphosphatidylethanolamine + 5.35e-05 Dianteisoheptadecanoylphosphatidylethanolamine + 6.06e-05 Diisotetradecanoylphosphatidylethanolamine + 5.8e-05 Diisopentadecanoylphosphatidylethanolamine + 5.8e-05 Dianteisopentadecanoylphosphatidylethanolamine + 5.57e-05 Diisohexadecanoylphosphatidylethanolamine + 5.14e-05 Diisoheptadecanoylphosphatidylglycerol + 5.14e-05 Dianteisoheptadecanoylphosphatidylglycerol + 5.78e-05 Diisotetradecanoylphosphatidylglycerol + 5.55e-05 Diisopentadecanoylphosphatidylglycerol + 5.55e-05 Dianteisopentadecanoylphosphatidylglycerol + 5.33e-05 Diisohexadecanoylphosphatidylglycerol + 2.85e-05 Palmitoylcardiolipin (B. subtilis) + 3.11e-05 Myristoylcardiolipin (B. subtilis) + 2.63e-05 Stearoylcardiolipin (B. subtilis) + 2.74e-05 Isoheptadecanoylcardiolipin (B. subtilis) + 2.74e-05 Anteisoheptadecanoylcardiolipin (B. subtilis) + 2.97e-05 Isopentadecanoylcardiolipin (B. subtilis) + 2.97e-05 Anteisopentadecanoylcardiolipin (B. subtilis) + 2.85e-05 Isohexadecanoylcardiolipin (B. subtilis)  (cytosol)
   Genes: none (spontaneous)

1676. L-Rhamnose ketol-isomerase (rmi), EC 5.3.1.14
   L-Rhamnose_C6H12O5 ⇌ L-Rhamnulose_C6H12O5  (cytosol)
   Genes: peg.3121

1677. ATP pyrophosphate-lyase (cyclizing) (R_ADECn), EC 4.6.1.1
   ATP_C10H13N5O13P3 → Pyrophosphate_H2O7P2 + 3',5'-Cyclic AMP  (cytosol)
   Genes: peg.1159

1678. di-trans,poly-cis-Decaprenyl-diphosphate:isopentenyl-diphosphate (rxn04308), EC 2.5.1.31
   7 Isopentenyl diphosphate + trans,trans,cis-Geranylgeranyl diphosphate → 7 Pyrophosphate_H2O7P2 + Undecaprenyl diphosphate  (cytosol)
   Genes: peg.1656

1679. UDPglucuronate 5'-epimerase (rxn01010), EC 5.1.3.12
   UDP-glucuronate_C15H19N2O18P2 ⇌ UDP-L-iduronate  (cytosol)
   Genes: peg.3090

1680. 5-Formyltetrahydrofolate cyclo-ligase (ADP-forming) (fthfcl), EC 6.3.3.2
   ATP_C10H13N5O13P3 + 5-Formyltetrahydrofolate_C20H21N7O7 → ADP_C10H13N5O10P2 + Orthophosphate_HO4P + 5,10-Methenyltetrahydrofolate_C20H20N7O6  (cytosol)
   Genes: peg.2493

1681. Succinyl-CoA:L-homoserine O-succinyltransferase (hsst), EC 2.3.1.46
   Succinyl-CoA_C25H36N7O19P3S + L-Homoserine_C4H9NO3 → CoA_C21H33N7O16P3S + O-Succinyl-L-homoserine_C8H12NO6  (cytosol)
   Genes: peg.2197